Path2Models BMID000000140730: Selenocompound metabolism
Organism: Staphylococcus aureus (strain ED98)
9 reactions and 8 genes.
The model assigns no subsystems; reactions are grouped by the KEGG pathway of their KEGG reaction, so a group may be only a fragment of its pathway. Arrows are two-way because the pipeline did not curate directions.

- 2 H(+) + 3 H2O + 3 NADP(+) + hydrogen selenide ⇌ 5 H(+) + selenous acid + 3 NADPH in the intracellular. Hydrogen selenide:NADP+ oxidoreductase (EC 1.8.1.2, 1.8.1.9), encoded by SAAV_0727 or SAAV_2437.
- diphosphate(3-) + AMP + Sem-tRNA(Met) ⇌ L-selenomethionine + ATP + tRNA(Met) in the intracellular. Selenomethionine:tRNAMet ligase (AMP-forming) (EC 6.1.1.10), encoded by SAAV_0437.
- 5 H(+) + L-selenomethionine + tetrahydropteroyltri-L-glutamate(4-) ⇌ 5 H(+) + selenohomocysteine + 5-methyltetrahydropteroyltri-L-glutamate(4-) in the intracellular. 5-methyltetrahydropteroyltri-L-glutamate:L-selenohomocysteine Se-methyltransferase (EC 2.1.1.13, 2.1.1.14), encoded by SAAV_0324.
- 2 H(+) + NH4(+) + pyruvate + selenohomocysteine ⇌ 2 H(+) + L-selenocystathionine + H2O in the intracellular. Selenocystathionine L-homocysteine-lyase (deaminating) (EC 4.4.1.8), encoded by SAAV_0326.
- H(+) + O-phosphonato-L-homoserine(2-) + L-selenocysteine zwitterion ⇌ H(+) + L-selenocystathionine + phosphate in the intracellular. O-phosphorylhomoserine:selenocysteine Se-(3-amino-3-carboxypropyl)transferase (EC 2.5.1.-, 2.5.1.48), encoded by SAAV_0327 or SAAV_0403.
- H(+) + L-selenocystathionine + succinate(2-) ⇌ L-selenocysteine zwitterion + O-succinyl-L-homoserinate(1-) in the intracellular. O4-succinyl-L-homoserine:L-selenocysteine Se-(3-amino-3-carboxypropyl)transferase (EC 2.5.1.48), encoded by SAAV_0327 or SAAV_0403.
- H(+) + L-alanine zwitterion + an oxidized electron acceptor + hydrogen selenide ⇌ AH2 + L-selenocysteine zwitterion in the intracellular. L-selenocysteine selenide-lyase (L-alanine-forming) (EC 4.4.1.16), encoded by SAAV_0815.
- H2O + Se-methyl-L-selenocysteine zwitterion ⇌ NH4(+) + pyruvate + methylselenol in the intracellular. Se-methyl-L-selenocysteine methaneselenol-lyase (deaminating; pyruvate-forming) (EC 4.4.1.16), encoded by SAAV_0815.
- 2 H2O + 2 NADP(+) + methylselenol ⇌ 2 H(+) + Methylselenic acid + 2 NADPH in the intracellular. methaneselenol:NADP+ oxidoreductase (EC 1.8.1.9), encoded by SAAV_0727 or SAAV_2437.